One subsystem of Nostoc-punctiforme (paromita98/RECONSTRUCTION-OF-GENOME-SCALE-METABOLIC-MODEL), a genome-scale metabolic model of Nostoc punctiforme: 35 reactions and 2 genes.

- 3-Hydroxypropanoyl-CoA ⇌ H2O + Acrylyl-CoA in the cytosol. 3-Hydroxypropionyl-CoA hydro-lyase (EC 4.2.1.116), no gene assigned.
- Acetyl-CoA + Myristoyl-CoA ⇌ CoA + 3-Oxopalmitoyl-CoA in the cytosol. myristoyl-CoA:acetylCoA C-myristoyltransferase (EC 2.3.1.16), no gene assigned.
- NAD + (S)-3-Hydroxyhexadecanoyl-CoA ⇌ H+ + NADH + 3-Oxopalmitoyl-CoA in the cytosol. (S)-3-Hydroxyhexadecanoyl-CoA:NAD+ oxidoreductase (EC 1.1.1.35), encoded by NC_010628_1_4313348_4312551.
- 3-Hydroxyisovaleryl-CoA ⇌ H2O + H+ + Dimethylacryloyl-CoA in the cytosol. 3-Hydroxyisopentyl-CoA hydro-lyase (EC 4.2.1.17), no gene assigned.
- (S)-3-Hydroxydodecanoyl-CoA ⇌ H2O + (2E)-Dodecenoyl-CoA in the cytosol. (S)-3-Hydroxydodecanoyl-CoA hydro-lyase (EC 4.2.1.17), no gene assigned.
- 2-methyl-3-hydroxy-butyryl-CoA ⇌ H2O + Tiglyl-CoA in the cytosol. (2S,3S)-3-Hydroxy-2-methylbutanoyl-CoA hydro-liase (EC 4.2.1.17), no gene assigned.
- H2O + H+ + Tiglyl-CoA ⇌ 3-Hydroxy-2-methyl-butyryl-CoA in the cytosol. Enoyl-CoA-hydratase-1 (EC 4.2.1.17), no gene assigned.
- H2O + Methacrylyl-CoA ⇌ (S)-3-Hydroxyisobutyryl-CoA in the cytosol. (S)-3-Hydroxyisobutyryl-CoA hydro-lyase (EC 4.2.1.17), no gene assigned.
- (S)-3-Hydroxyhexadecanoyl-CoA ⇌ H2O + (2E)-Hexadecenoyl-CoA in the cytosol. (S)-3-Hydroxyhexadecanoyl-CoA hydro-lyase (EC 4.2.1.17), no gene assigned.
- NAD + (S)-3-Hydroxydodecanoyl-CoA ⇌ H+ + NADH + 3-Oxododecanoyl-CoA in the cytosol. (S)-3-Hydroxydodecanoyl-CoA:NAD+ oxidoreductase (EC 1.1.1.35), encoded by NC_010628_1_4313348_4312551.
- NAD + (S)-Hydroxydecanoyl-CoA ⇌ H+ + NADH + 3-Oxodecanoyl-CoA in the cytosol. (S)-Hydroxydecanoyl-CoA:NAD+ oxidoreductase (EC 1.1.1.35), encoded by NC_010628_1_4313348_4312551.
- (S)-Hydroxydecanoyl-CoA ⇌ H2O + (2E)-Decenoyl-CoA in the cytosol. (S)-Hydroxydecanoyl-CoA hydro-lyase (EC 4.2.1.17), no gene assigned.
- NAD + (S)-Hydroxyoctanoyl-CoA ⇌ H+ + NADH + 3-Oxooctanoyl-CoA in the cytosol. (S)-Hydroxyoctanoyl-CoA:NAD+ oxidoreductase (EC 1.1.1.35), encoded by NC_010628_1_4313348_4312551.
- (S)-Hydroxyoctanoyl-CoA ⇌ H2O + (2E)-Octenoyl-CoA in the cytosol. (S)-Hydroxyoctanoyl-CoA hydro-lyase (EC 4.2.1.17), no gene assigned.
- NAD + (S)-Hydroxyhexanoyl-CoA ⇌ H+ + NADH + 3-Oxohexanoyl-CoA in the cytosol. (S)-Hydroxyhexanoyl-CoA:NAD+ oxidoreductase (EC 1.1.1.35), encoded by NC_010628_1_4313348_4312551.
- (S)-Hydroxyhexanoyl-CoA ⇌ H2O + (2E)-Hexenoyl-CoA in the cytosol. (S)-Hydroxyhexanoyl-CoA hydro-lyase (EC 4.2.1.17), no gene assigned.
- H2O + cis-2-Methyl-5-isopropylhexa-2,5-dienoyl-CoA ⇌ 3-Hydroxy-2,6-dimethyl-5-methylene-heptanoyl-CoA in the cytosol. cis-2-Methyl-5-isopropylhexa-2,5-dienoyl-CoA hydro-lyase (EC 4.2.1.17), no gene assigned.
- H2O + trans-2-Methyl-5-isopropylhexa-2,5-dienoyl-CoA ⇌ 3-Hydroxy-2,6-dimethyl-5-methylene-heptanoyl-CoA in the cytosol. trans-2-Methyl-5-isopropylhexa-2,5-dienoyl-CoA hydro-lyase (EC 4.2.1.17), no gene assigned.
- H2O + 5-Carboxy-2-pentenoyl-CoA ⇌ H+ + (3S)-3-Hydroxyadipyl-CoA in the cytosol. (3S)-3-hydroxyacyl-CoA hydro-lyase (EC 4.2.1.17), no gene assigned.
- NAD + (S)-3-Hydroxyacyl-CoA ⇌ H+ + NADH + 3-Oxoacyl-CoA in the cytosol. (3S)-3-Hydroxyacyl-CoA:NAD+ oxidoreductase (EC 1.1.1.35), encoded by NC_010628_1_4313348_4312551.
- (S)-3-Hydroxyacyl-CoA ⇌ H2O + trans-2-Enoyl-CoA in the cytosol. (3S)-3-Hydroxyacyl-CoA hydro-lyase (EC 4.2.1.17), no gene assigned.
- (R)-3-Hydroxyacyl-CoA ⇌ H2O + cis-2,3-Dehydroacyl-CoA in the cytosol. (3R)-3-Hydroxyacyl-CoA hydro-lyase (EC 4.2.1.17), no gene assigned.
- H+ + NADH + 3-Oxotetradecanoyl-CoA → NAD + (S)-3-Hydroxytetradecanoyl-CoA in the cytosol. (S)-3-Hydroxytetradecanoyl-CoA:NAD+ oxidoreductase (EC 1.1.1.35), encoded by NC_010628_1_4313348_4312551.
- (S)-3-Hydroxytetradecanoyl-CoA ⇌ H2O + (2E)-Tetradecenoyl-CoA in the cytosol. (S)-3-Hydroxytetradecanoyl-CoA hydro-lyase (EC 4.2.1.17), no gene assigned.
- 3-Hydroxy-OPC8-CoA ⇌ H2O + trans-2-Enoyl-OPC8-CoA in the cytosol. rxn07679 (EC 4.2.1.17), no gene assigned.
- NAD + 3-Hydroxy-OPC8-CoA ⇌ H+ + NADH + 3-Oxo-OPC8-CoA in the cytosol. rxn07680 (EC 1.1.1.35), encoded by NC_010628_1_4313348_4312551.
- 3-Hydroxy-OPC6-CoA ⇌ H2O + trans-2-Enoyl-OPC6-CoA in the cytosol. rxn07683 (EC 4.2.1.17), no gene assigned.
- NAD + 3-Hydroxy-OPC6-CoA ⇌ H+ + NADH + 3-Oxo-OPC6-CoA in the cytosol. rxn07684 (EC 1.1.1.35), encoded by NC_010628_1_4313348_4312551.
- 3-Hydroxy-OPC4-CoA ⇌ H2O + trans-2-Enoyl-OPC4-CoA in the cytosol. rxn07687 (EC 4.2.1.17), no gene assigned.
- NAD + 3-Hydroxy-OPC4-CoA ⇌ H+ + NADH + 3-Oxo-OPC4-CoA in the cytosol. rxn07688 (EC 1.1.1.35), encoded by NC_010628_1_4313348_4312551.
- NAD + (6Z,9Z,12Z,15Z,18Z,21Z)-3-Hydroxytetracosahexa-6,9,12,15,18,21- enoyl-CoA ⇌ H+ + NADH + (6Z,9Z,12Z,15Z,18Z,21Z)-3-Oxotetracosahexa-6,9,12,15,18,21-enoyl-CoA in the cytosol. rxn07726 (EC 1.1.1.35, 1.1.1.211), encoded by NC_010628_1_4313345_4312551.
- NAD + (6Z,9Z,12Z,15Z,18Z)-3-Hydroxytetracosapenta-6,9,12,15,18-enoyl-CoA ⇌ H+ + NADH + (6Z,9Z,12Z,15Z,18Z)-3-Oxotetracosapenta-6,9,12,15,18-enoyl-CoA in the cytosol. rxn07742 (EC 1.1.1.35, 1.1.1.211), encoded by NC_010628_1_4313345_4312551.
- H2O + (2E)-5-Methylhexa-2,4-dienoyl-CoA ⇌ 3-Hydroxy-5-methylhex-4-enoyl-CoA in the cytosol. 3-hydroxy-5-methylhex-4-enoyl-CoA hydro-lyase (EC 4.2.1.17), no gene assigned.
- (S)-3-Hydroxyoctadecanoyl-CoA ⇌ H2O + (2E)-Octadecenoyl-CoA in the cytosol. 3-hydroxyacyl-CoA dehydratase (3-hydroxyoctadecanoyl-CoA) (EC 4.2.1.17), no gene assigned.
- H2O + H+ + Methacrylyl-CoA ⇌ 3-Hydroxyisobutyryl-CoA in the cytosol. Enoyl-CoA hydratase (EC 4.2.1.17), no gene assigned.

Genes: NC_010628_1_4313348_4312551, NC_010628_1_4313345_4312551

Subsystem: Spodoptera littoralis pheromone biosynthesis